iAL1080 - Vreelandella boliviensis LC1 genome-scale metabolic model (liandut/iAL1080_ModelQCer): Exchange and demand reactions
Organism: Vreelandella boliviensis LC1
232 reactions.

Boundary reactions, extracellular space, leaves the system: 2,5-diketo-D-gluconate; 3 AMP; 3 CMP; Guanosine 3 phosphate; 3 Hydroxy 4 acetylthiobutanoic acid; 3-Methylbutanoic acid; 3 UMP; 4-Amino-5-hydroxymethyl-2-methylpyrimidine; 4-Hydroxy-benzyl alcohol; Trans 4 Hydroxy L proline; 5'-deoxyribose; 5-Methylcytosine; L-alanine-D-glutamate-meso-2,6-diaminoheptanedioate-D-alanine; L-alanine-D-glutamate-meso-2,6-diaminoheptanedioate; L-alanine-L-glutamate; Acetate; Acetoacetate; Acetaldehyde; N-Acetyl-L-glutamate; O-Acetyl-L-serine; Adenine; Adenosine; Agmatine; 2-Oxoglutarate; Ala L asp L; Ala L glu L; D-Alanine; D-Alanyl-D-alanine; L alaninylhistidine; L alaninylleucine; L alaninylthreonine; L alaninyltryptophan; Allantoin; N-Acetyl-D-glucosamine(anhydrous)N-Acetylmuramic acid; L-Arabinose; L-Arginine; L-Asparagine; (R)-3-Hydroxybutanoate; Butyrate (n-C4:0); Butanesulfonate; L-Carnosine; Cadmium; Cys Gly; Chorismate; Citrate; Coniferol; Chromate; Cytosine; L-Cysteine; Cytidine; Deoxyadenosine; Decanoate (n-C10:0); Deoxycytidine; Dodecanoate (n-C12:0); Dextrin; Dihydroxyacetone; Dimethyl sulfide; Dimethyl sulfoxide; Deoxyribose; Deoxyuridine; L Ectoine; Enterochelin; Ethanolamine; Ethanol; Formaldehyde; Fe(III)dicitrate; Fe(III)hydroxamate; Fe(III)hydoxamate, unloaded; Ferrypyoverdine P putida KT2440 specific; Fe-enterobactin; Generic ferrioxamine-Fe-III; Ferroxamine minus Fe(3); Ferulate; FMN C17H19N4O9P; Folate; Formate; D-Fructuronate; Fumarate; Sn-Glycero-3-phosphocholine; Sn-Glycero-3-phosphoethanolamine; Glycerophosphoglycerol; Sn-Glycero-3-phospho-1-inositol; Glycerophosphoserine; D-Galactose; D-Galactonate; D Galactarate; D-Galacturonate; D-Gluconate; D-Glucuronate; L-Glutamine; L-Glutamate; Gly asn L; Gly asp L; Glycine; Gly glu L; Gly pro L C7H12N2O3; Glycine betaine; Glycerol 2-phosphate; Glycerol 3-phosphate; Glycolate; Glycol; L glycinylglutamine; L glycinylglutamate; Glycylglycine; L Glycinylmethionine; Glycylphenylalanine; L glycinylserine; Guanosine; Oxidized glutathione; Reduced glutathione; Guanine; Hydrogen; Hydrogen peroxide; Hydrogen sulfide; H+; Hexadecanoate (n-C16:0); Hexadecenoate (n-C16:1); L-Histidine; L histidinylglycine; L histidinylhistidine; L-Homoserine; Hexanoate (n-C6:0); Isocitrate; Indole 3 acetaldehyde; L-Isoleucine; Indole 3 acetate; Indole; Myo-Inositol; D-Lactate; L-Leucine; Leucylleucine; Linoleic acid (all cis C18:2) n-6; L-Lysine; D-Malate; Maltose; Maltohexaose; Maltotriose; D-Mannose; Methanol; Met L ala L C8H16N2O3S; D-Methionine; L-Methionine; L Methionine S oxide; S-Methyl-L-methionine; D-Mannitol 1-phosphate; Methanesulfonate; (2R,4S)-2-methyl-2,3,3,4-tetrahydroxytetrahydrofuran; Nicotinate; Nicotinamide; NMN.
Boundary reactions, extracellular space, leaves the system: Nitrite; Nitrate; Nitric oxide; Novobiocin; Superoxide anion; Octadecanoate (n-C18:0); Octadecenoate (n-C18:1); Octanoate (n-C8:0); L Ornithine; Ornithine; Phenylacetaldehyde; Phenylethyl alcohol; Protoheme; (R)-Pantothenate; Propionate (n-C3:0); Diphosphate; 1-Propanol; L-Proline; L-Prolinylglycine; Proline-histidine-glutamine tripeptide; Putrescine; Petroselaidic acid; Pyridoxine; Pyoverdine P putida specific; D-Ribose; L-Rhamnose; Sulfur; L-Serine; Serine-glutamine-glycine tripeptide; Siroheme; Sulfite; Succinate; Sucrose; D-tartrate; L-tartrate; Thiocyanate; Tetrathionate; Thiamin; L-Threonine; Thymine; Thymidine; Thiosulfate; Tetradecanoate (n-C14:0); Tetradecenoate (n-C14:1); Undecaprenyl diphosphate; Undecaprenyl phosphate; Uracil; Urea; Uridine; Vaccenic acid; L-Valine; Xanthine; D-Xylose; Xylan (4 backbone units, 1 glcur side chain); Xylan (8 backbone units, 2 glcur side chain).
Boundary reactions, extracellular space, both ways: Calcium; Chloride; CO2; Co2+; Copper; Fe2+; Iron (Fe3+); D-Glucose; H2O; Potassium; Magnesium; Manganese; Molybdate; Sodium; Ammonium; Nickel; O2; Phosphate; Selenate; Selenite; Sulfate; Zinc.
Boundary reactions, cytosol, leaves the system: 2-Octaprenyl-6-hydroxyphenol; Heme O C49H56FeN4O5; Molybdate; Siroheme; Poly(3-hydroxybutyrate).